A KEGG organism pathway
Organism: Helicobacter pylori Lithuania75 (Prokaryotes > Bacteria > Campylobacterota > Helicobacter)
The steps and any description are KEGG's general ones. This genome's genes are matched to them by orthology.

[Interactions and regulation (reference wiring, genes placed by orthology)]
* HPLT_00390 [ureI] is linked to the complex of ureB + HPLT_00400 [ureAB] via Urea.
* Ammonia is linked to the complex of ureB + HPLT_00400 [ureAB] (relation type not given).
* HPLT_04490 [vacA] is linked to Cl- (relation type not given).

[Genes]
* ureB (HPLT_00395): urease subunit beta [K01428; EC 3.5.1.5]
* HPLT_00390: urea transporter [K03191]
* HPLT_02600: cag pathogenicity island protein alpha [K03196; EC 7.4.2.8]
* HPLT_07040: type IV secretion system ATPase [K03196; EC 7.4.2.8]
* HPLT_00885: collagenase [K08303; EC 3.4.-.-]
* HPLT_04490: vacuolating cytotoxin [K11028]
* HPLT_02575: cag pathogenicity island protein (cag1) [K12086]
* HPLT_02580: hypothetical protein [K12087]
* HPLT_02585: cag pathogenicity island protein 3 [K12088]
* HPLT_02590: cag pathogenicity island protein gamma [K12089]
* HPLT_02595: cag pathogenicity island protein 5 [K12090]
* HPLT_02605: cag pathogenicity island protein Z [K12091]
* HPLT_02610: cag pathogenicity island protein (cag7, cagY) [K12092]
* HPLT_02620: cag pathogenicity island protein X VirB9-like protein [K12093]
* HPLT_02625: cag pathogenicity island protein W [K12094]
* HPLT_02630: cag pathogenicity island protein V [K12095]
* HPLT_02635: cag pathogenicity island protein U [K12096]
* HPLT_02640: CAG pathogenicity island protein 12 [K12097]
* HPLT_02645: CAG pathogenicity island protein 13 [K12098]
* HPLT_02650: cag pathogenicity island protein M [K12101]
* HPLT_02655: cag pathogenicity island protein (cag17) [K12102]
* HPLT_02660: cag pathogenicity island protein L [K12103]
* HPLT_02665: cag pathogenicity island protein I [K12104]
* HPLT_02670: cag pathogenicity island protein H [K12105]
* HPLT_02675: cag pathogenicity island protein G [K12106]
* HPLT_02680: cag pathogenicity island protein (cagF, cag22) [K12107]
* HPLT_02685: cag pathogenicity island protein E VirB4-like protein [K12108; EC 7.4.2.8]
* HPLT_02690: cag pathogenicity island protein D [K12109]
* HPLT_02695: cag pathogenicity island protein C [K12110]
* HPLT_00400: urease subunit alpha [K14048; EC 3.5.1.5]

Name of this pathway: Epithelial cell signaling in Helicobacter pylori infection - Helicobacter pylori Lithuania75
KEGG pathway hph05120
Class: Human Diseases > Infectious disease: bacterial
